One subsystem of AGORA2 Escherichia coli 99 0670, a genome-scale metabolic model of Escherichia coli 99 0670, version 2.01: 1140 reactions (part 2 of 6).

- L-alanyl-L-glutamine [extracellular space] <-> L-alanyl-L-glutamine [periplasm]. L-alanyl-L-glutamine diffusion extracellular to periplasm, no gene assigned.
- L-alanyl-L-glutamine [periplasm] + ATP [cytosol] + H2O [cytosol] -> ADP [cytosol] + L-alanyl-L-glutamine [cytosol] + H+ [cytosol] + phosphate [cytosol]. L-alanyl-L-glutamine transport via ABC system, periplasmatic, no gene assigned.
- L-alanyl-L-glutamate [extracellular space] <-> L-alanyl-L-glutamate [periplasm]. L-alanyl-L-glutamate diffusion extracellular to periplasm, no gene assigned.
- L-alanyl-L-glutamate [periplasm] + ATP [cytosol] + H2O [cytosol] -> ADP [cytosol] + L-alanyl-L-glutamate [cytosol] + H+ [cytosol] + phosphate [cytosol]. L-alanyl-L-glutamate transport via ABC system, periplasmatic, no gene assigned.
- L-alanylglycine [extracellular space] <-> L-alanylglycine [periplasm]. L-alanylglycine diffusion extracellular to periplasm, no gene assigned.
- L-alanylglycine [periplasm] + ATP [cytosol] + H2O [cytosol] -> ADP [cytosol] + L-alanylglycine [cytosol] + H+ [cytosol] + phosphate [cytosol]. L-alanylglycine transport via ABC system, periplasmatic, no gene assigned.
- L-alanyl-L-histidine [extracellular space] <-> L-alanyl-L-histidine [periplasm]. L-alanyl-L-histidine diffusion extracellular to periplasm, no gene assigned.
- L-alanyl-L-histidine [periplasm] + ATP [cytosol] + H2O [cytosol] -> ADP [cytosol] + L-alanyl-L-histidine [cytosol] + H+ [cytosol] + phosphate [cytosol]. L-alanyl-L-histidine transport via ABC system, periplasmatic, no gene assigned.
- L-alanyl-L-leucine [extracellular space] <-> L-alanyl-L-leucine [periplasm]. L-alanyl-L-leucine diffusion extracellular to periplasm, no gene assigned.
- L-alanyl-L-leucine [periplasm] + ATP [cytosol] + H2O [cytosol] -> ADP [cytosol] + L-alanyl-L-leucine [cytosol] + H+ [cytosol] + phosphate [cytosol]. L-alanyl-L-leucine transport via ABC system, periplasmatic, no gene assigned.
- L-alanyl-L-threonine [extracellular space] <-> L-alanyl-L-threonine [periplasm]. L-alanyl-L-threonine diffusion extracellular to periplasm, no gene assigned.
- L-alanyl-L-threonine [periplasm] + ATP [cytosol] + H2O [cytosol] -> ADP [cytosol] + L-alanyl-L-threonine [cytosol] + H+ [cytosol] + phosphate [cytosol]. L-alanyl-L-threonine transport via ABC system, periplasmatic, no gene assigned.
- D-alanine [extracellular space] <-> D-alanine [periplasm]. D-alanine diffusion extracellular to periplasm, no gene assigned.
- D-alanine [periplasm] + H+ [periplasm] <-> D-alanine [cytosol] + H+ [cytosol]. D-Alanine Transport via Proton Symport, periplasmatic, no gene assigned.
- L-alanine [extracellular space] <-> L-alanine [periplasm]. L-alanine diffusion extracellular to periplasm, no gene assigned.
- L-alanine [periplasm] <-> L-alanine [cytosol]. Transport of Alanine via Pat4, periplasmatic, no gene assigned.
- L-alanine [periplasm] + H+ [periplasm] -> L-alanine [cytosol] + H+ [cytosol]. L-alanine transport in via proton symport, periplasmatic, no gene assigned.
- Allantoin [extracellular space] <-> Allantoin [periplasm]. Allantoin diffusion extracellular to periplasm, no gene assigned.
- Allantoin [periplasm] + H+ [periplasm] <-> Allantoin [cytosol] + H+ [cytosol]. Allatoin transport in via proton symport, periplasmatic, no gene assigned.
- 4-Hydroxyalprazolam Glucuronide [extracellular space] <-> 4-Hydroxyalprazolam Glucuronide [periplasm]. 4-Hydroxyalprazolam Glucuronide diffusion extracellular to periplasm, no gene assigned.
- 4-Hydroxyalprazolam Glucuronide [periplasm] + H+ [periplasm] -> 4-Hydroxyalprazolam Glucuronide [cytosol] + H+ [cytosol]. Glucuronate transport in via proton symport 4-Hydroxyalprazolam Glucuronide, periplasmatic, no gene assigned.
- 4-Hydroxyalprazolam [cytosol] -> 4-Hydroxyalprazolam [periplasm]. beta-glucuronidase reaction product export 4-Hydroxyalprazolam, periplasmatic, no gene assigned.
- 4-Hydroxyalprazolam [extracellular space] <-> 4-Hydroxyalprazolam [periplasm]. 4-Hydroxyalprazolam diffusion extracellular to periplasm, no gene assigned.
- Alpha-Hydroxyalprazolam Glucuronide [extracellular space] <-> Alpha-Hydroxyalprazolam Glucuronide [periplasm]. Alpha-Hydroxyalprazolam Glucuronide diffusion extracellular to periplasm, no gene assigned.
- Alpha-Hydroxyalprazolam Glucuronide [periplasm] + H+ [periplasm] -> Alpha-Hydroxyalprazolam Glucuronide [cytosol] + H+ [cytosol]. Glucuronate transport in via proton symport Alpha-Hydroxyalprazolam Glucuronide, periplasmatic, no gene assigned.
- Alpha-Hydroxyalprazolam [cytosol] -> Alpha-Hydroxyalprazolam [periplasm]. beta-glucuronidase reaction product export Alpha-Hydroxyalprazolam, periplasmatic, no gene assigned.
- Alpha-Hydroxyalprazolam [extracellular space] <-> Alpha-Hydroxyalprazolam [periplasm]. Alpha-Hydroxyalprazolam diffusion extracellular to periplasm, no gene assigned.
- Desmethylalfentanil Glucuronide (AM14 Glucuronide) [extracellular space] <-> Desmethylalfentanil Glucuronide (AM14 Glucuronide) [periplasm]. Desmethylalfentanil Glucuronide (AM14 Glucuronide) diffusion extracellular to periplasm, no gene assigned.
- Desmethylalfentanil Glucuronide (AM14 Glucuronide) [periplasm] + H+ [periplasm] -> Desmethylalfentanil Glucuronide (AM14 Glucuronide) [cytosol] + H+ [cytosol]. Glucuronate transport in via proton symport Desmethylalfentanil Glucuronide (AM14 Glucuronide), periplasmatic, no gene assigned.
- Desmethylalfentanil (AM14) [cytosol] -> Desmethylalfentanil (AM14) [periplasm]. beta-glucuronidase reaction product export Desmethylalfentanil (AM14), periplasmatic, no gene assigned.
- Desmethylalfentanil (AM14) [extracellular space] <-> Desmethylalfentanil (AM14) [periplasm]. Desmethylalfentanil (AM14) diffusion extracellular to periplasm, no gene assigned.
- AM1c (cyclosporine) [cytosol] -> AM1c (cyclosporine) [periplasm]. beta-glucuronidase reaction product export AM1c (cyclosporine), periplasmatic, no gene assigned.
- AM1c (cyclosporine) [extracellular space] <-> AM1c (cyclosporine) [periplasm]. AM1c (cyclosporine) diffusion extracellular to periplasm, no gene assigned.
- AM1c-glucuronide (cyclosporine) [extracellular space] <-> AM1c-glucuronide (cyclosporine) [periplasm]. AM1c-glucuronide (cyclosporine) diffusion extracellular to periplasm, no gene assigned.
- AM1c-glucuronide (cyclosporine) [periplasm] + H+ [periplasm] -> AM1c-glucuronide (cyclosporine) [cytosol] + H+ [cytosol]. Glucuronate transport in via proton symport AM1c-glucuronide (cyclosporine), periplasmatic, no gene assigned.
- N-(4-Hydroxyphenyl)Propanamide Glucuronide (AM5 Glucuronide) [extracellular space] <-> N-(4-Hydroxyphenyl)Propanamide Glucuronide (AM5 Glucuronide) [periplasm]. N-(4-Hydroxyphenyl)Propanamide Glucuronide (AM5 Glucuronide) diffusion extracellular to periplasm, no gene assigned.
- N-(4-Hydroxyphenyl)Propanamide Glucuronide (AM5 Glucuronide) [periplasm] + H+ [periplasm] -> N-(4-Hydroxyphenyl)Propanamide Glucuronide (AM5 Glucuronide) [cytosol] + H+ [cytosol]. Glucuronate transport in via proton symport N-(4-Hydroxyphenyl)Propanamide Glucuronide (AM5 Glucuronide), periplasmatic, no gene assigned.
- N-(4-Hydroxyphenyl)Propanamide (AM5) [cytosol] -> N-(4-Hydroxyphenyl)Propanamide (AM5) [periplasm]. beta-glucuronidase reaction product export N-(4-Hydroxyphenyl)Propanamide (AM5), periplasmatic, no gene assigned.
- N-(4-Hydroxyphenyl)Propanamide (AM5) [extracellular space] <-> N-(4-Hydroxyphenyl)Propanamide (AM5) [periplasm]. N-(4-Hydroxyphenyl)Propanamide (AM5) diffusion extracellular to periplasm, no gene assigned.
- Desmethylnoralfentanil Glucuronide (AM6 Glucuronide) [extracellular space] <-> Desmethylnoralfentanil Glucuronide (AM6 Glucuronide) [periplasm]. Desmethylnoralfentanil Glucuronide (AM6 Glucuronide) diffusion extracellular to periplasm, no gene assigned.
- Desmethylnoralfentanil Glucuronide (AM6 Glucuronide) [periplasm] + H+ [periplasm] -> Desmethylnoralfentanil Glucuronide (AM6 Glucuronide) [cytosol] + H+ [cytosol]. Glucuronate transport in via proton symport Desmethylnoralfentanil Glucuronide (AM6 Glucuronide), periplasmatic, no gene assigned.
- Desmethylnoralfentanil (AM6) [cytosol] -> Desmethylnoralfentanil (AM6) [periplasm]. beta-glucuronidase reaction product export Desmethylnoralfentanil (AM6), periplasmatic, no gene assigned.
- Desmethylnoralfentanil (AM6) [extracellular space] <-> Desmethylnoralfentanil (AM6) [periplasm]. Desmethylnoralfentanil (AM6) diffusion extracellular to periplasm, no gene assigned.
- Carboxylamiodarone Glucuronide (M19) [extracellular space] <-> Carboxylamiodarone Glucuronide (M19) [periplasm]. Carboxylamiodarone Glucuronide (M19) diffusion extracellular to periplasm, no gene assigned.
- Carboxylamiodarone Glucuronide (M19) [periplasm] + H+ [periplasm] -> Carboxylamiodarone Glucuronide (M19) [cytosol] + H+ [cytosol]. Glucuronate transport in via proton symport Carboxylamiodarone Glucuronide (M19), periplasmatic, no gene assigned.
- Carboxylamiodarone (M12) [cytosol] -> Carboxylamiodarone (M12) [periplasm]. beta-glucuronidase reaction product export Carboxylamiodarone (M12), periplasmatic, no gene assigned.
- Carboxylamiodarone (M12) [extracellular space] <-> Carboxylamiodarone (M12) [periplasm]. Carboxylamiodarone (M12) diffusion extracellular to periplasm, no gene assigned.
- Amiodarone Glucuronide (M16) [extracellular space] <-> Amiodarone Glucuronide (M16) [periplasm]. Amiodarone Glucuronide (M16) diffusion extracellular to periplasm, no gene assigned.
- Amiodarone Glucuronide (M16) [periplasm] + H+ [periplasm] -> Amiodarone Glucuronide (M16) [cytosol] + H+ [cytosol]. Glucuronate transport in via proton symport Amiodarone Glucuronide (M16), periplasmatic, no gene assigned.
- Amiodarone [cytosol] -> Amiodarone [periplasm]. beta-glucuronidase reaction product export Amiodarone, periplasmatic, no gene assigned.
- Amiodarone [extracellular space] <-> Amiodarone [periplasm]. Amiodarone diffusion extracellular to periplasm, no gene assigned.
- Amantadine M6 Glucuronide [extracellular space] <-> Amantadine M6 Glucuronide [periplasm]. Amantadine M6 Glucuronide diffusion extracellular to periplasm, no gene assigned.
- Amantadine M6 Glucuronide [periplasm] + H+ [periplasm] -> Amantadine M6 Glucuronide [cytosol] + H+ [cytosol]. Glucuronate transport in via proton symport Amantadine M6 Glucuronide, periplasmatic, no gene assigned.
- Oxidation Product Of M3 M6 [cytosol] -> Oxidation Product Of M3 M6 [periplasm]. beta-glucuronidase reaction product export Oxidation Product Of M3 M6, periplasmatic, no gene assigned.
- Oxidation Product Of M3 M6 [extracellular space] <-> Oxidation Product Of M3 M6 [periplasm]. Oxidation Product Of M3 M6 diffusion extracellular to periplasm, no gene assigned.
- 4-Aminobenzoylglycine Glucuronide [extracellular space] <-> 4-Aminobenzoylglycine Glucuronide [periplasm]. 4-Aminobenzoylglycine Glucuronide diffusion extracellular to periplasm, no gene assigned.
- 4-Aminobenzoylglycine Glucuronide [periplasm] + H+ [periplasm] -> 4-Aminobenzoylglycine Glucuronide [cytosol] + H+ [cytosol]. Glucuronate transport in via proton symport 4-Aminobenzoylglycine Glucuronide, periplasmatic, no gene assigned.
- 4-Aminobenzoylglycine [cytosol] -> 4-Aminobenzoylglycine [periplasm]. beta-glucuronidase reaction product export 4-Aminobenzoylglycine, periplasmatic, no gene assigned.
- 4-Aminobenzoylglycine [extracellular space] <-> 4-Aminobenzoylglycine [periplasm]. 4-Aminobenzoylglycine diffusion extracellular to periplasm, no gene assigned.
- 7-Amino Nitrozepam [extracellular space] <-> 7-Amino Nitrozepam [periplasm]. 7-Amino Nitrozepam diffusion extracellular to periplasm, no gene assigned.
- L-arabinose [extracellular space] <-> L-arabinose [periplasm]. L-arabinose diffusion extracellular to periplasm, no gene assigned.
- L-arabinose [periplasm] + ATP [cytosol] + H2O [cytosol] -> ADP [cytosol] + L-arabinose [cytosol] + H+ [cytosol] + phosphate [cytosol]. L-arabinose transport via ABC system, periplasmatic (EC 3.6.3.17), no gene assigned.
- L-arabinose [periplasm] + H+ [periplasm] <-> L-arabinose [cytosol] + H+ [cytosol]. L-arabinose transport via proton symport, periplasmatic, no gene assigned.
- Arbutin [extracellular space] <-> Arbutin [periplasm]. Arbutin diffusion extracellular to periplasm, no gene assigned.
- Arbutin [periplasm] + Phosphoenolpyruvate [cytosol] -> Arbutin 6-phosphate [cytosol] + Pyruvate [cytosol]. arbutin transport via PEP:Pyr PTS, periplasmatic, no gene assigned.
- L-arginine [extracellular space] <-> L-arginine [periplasm]. L-arginine diffusion extracellular to periplasm, no gene assigned.
- L-arginine [periplasm] + Ornithine [cytosol] <-> L-arginine [cytosol] + Ornithine [periplasm]. Y+Lat2 Utilized Transport, periplasmatic, no gene assigned.
- ATP [cytosol] + H2O [cytosol] + Ornithine [periplasm] -> ADP [cytosol] + H+ [cytosol] + Ornithine [cytosol] + phosphate [cytosol]. ornithine transport via ABC system, periplasmatic (EC 3.6.3.21), no gene assigned.
- Ornithine [cytosol] + Putrescine [periplasm] <-> Ornithine [periplasm] + Putrescine [cytosol]. putrescine/ornithine antiporter, periplasmatic, no gene assigned.
- Ornithine [extracellular space] <-> Ornithine [periplasm]. Ornithine diffusion extracellular to periplasm, no gene assigned.
- Putrescine [cytosol] -> Putrescine [periplasm]. putrescine excretion (cytosol to extracellular), periplasmatic, no gene assigned.
- ATP [cytosol] + H2O [cytosol] + Putrescine [periplasm] -> ADP [cytosol] + H+ [cytosol] + phosphate [cytosol] + Putrescine [cytosol]. Putrescine-ABC transport, periplasmatic (EC 3.6.3.31), no gene assigned.
- H+ [periplasm] + Putrescine [periplasm] -> H+ [cytosol] + Putrescine [cytosol]. putrescine transport in via proton symport, periplasmatic, no gene assigned.
- Putrescine [extracellular space] <-> Putrescine [periplasm]. Putrescine diffusion extracellular to periplasm, no gene assigned.
- L-asparagine [extracellular space] <-> L-asparagine [periplasm]. L-asparagine diffusion extracellular to periplasm, no gene assigned.
- L-asparagine [periplasm] + H+ [periplasm] <-> L-asparagine [cytosol] + H+ [cytosol]. L-asparagine reversible transport via proton symport, periplasmatic, no gene assigned.
- arsenite [extracellular space] <-> arsenite [periplasm]. arsenite diffusion extracellular to periplasm, no gene assigned.
- arsenite [periplasm] <-> arsenite [cytosol]. arsenite transport via diffusion, periplasmatic, no gene assigned.
- arsenate [extracellular space] <-> arsenate [periplasm]. arsenate diffusion extracellular to periplasm, no gene assigned.
- arsenate [periplasm] <-> arsenate [cytosol]. Arsenate transport via permease, periplasmatic, no gene assigned.
- L-aspartate [extracellular space] <-> L-aspartate [periplasm]. L-aspartate diffusion extracellular to periplasm, no gene assigned.
- L-aspartate [periplasm] + ATP [cytosol] + H2O [cytosol] -> ADP [cytosol] + L-aspartate [cytosol] + H+ [cytosol] + phosphate [cytosol]. L-aspartate transport via ABC system, periplasmatic (EC 3.6.3.21), no gene assigned.
- L-aspartate [periplasm] + 2 H+ [periplasm] -> L-aspartate [cytosol] + 2 H+ [cytosol]. Aspartate transport via proton symport (2 H) irreversible, periplasmatic, no gene assigned.
- L-aspartate [periplasm] + 3 H+ [periplasm] -> L-aspartate [cytosol] + 3 H+ [cytosol]. L-asparate transport via proton symport (3 H), periplasmatic, no gene assigned.
- atorvastatin-acid [cytosol] -> atorvastatin-acid [periplasm]. beta-glucuronidase reaction product export atorvastatin-acid, periplasmatic, no gene assigned.
- atorvastatin-acid [extracellular space] <-> atorvastatin-acid [periplasm]. atorvastatin-acid diffusion extracellular to periplasm, no gene assigned.
- atorvastatin-acyl-glucuronide / G2 [extracellular space] <-> atorvastatin-acyl-glucuronide / G2 [periplasm]. atorvastatin-acyl-glucuronide / G2 diffusion extracellular to periplasm, no gene assigned.
- atorvastatin-acyl-glucuronide / G2 [periplasm] + H+ [periplasm] -> atorvastatin-acyl-glucuronide / G2 [cytosol] + H+ [cytosol]. Glucuronate transport in via proton symport atorvastatin-acyl-glucuronide / G2, periplasmatic, no gene assigned.
- atorvastatin-ether-glucuronide -G1 [extracellular space] <-> atorvastatin-ether-glucuronide -G1 [periplasm]. atorvastatin-ether-glucuronide -G1 diffusion extracellular to periplasm, no gene assigned.
- atorvastatin-ether-glucuronide -G1 [periplasm] + H+ [periplasm] -> atorvastatin-ether-glucuronide -G1 [cytosol] + H+ [cytosol]. Glucuronate transport in via proton symport atorvastatin-ether-glucuronide -G1, periplasmatic, no gene assigned.
- atorvastatin-lactone-ether-glucuronide / G3 [extracellular space] <-> atorvastatin-lactone-ether-glucuronide / G3 [periplasm]. atorvastatin-lactone-ether-glucuronide / G3 diffusion extracellular to periplasm, no gene assigned.
- atorvastatin-lactone-ether-glucuronide / G3 [periplasm] + H+ [periplasm] -> atorvastatin-lactone-ether-glucuronide / G3 [cytosol] + H+ [cytosol]. Glucuronate transport in via proton symport atorvastatin-lactone-ether-glucuronide / G3, periplasmatic, no gene assigned.
- atorvastatin-lactone [cytosol] -> atorvastatin-lactone [periplasm]. beta-glucuronidase reaction product export atorvastatin-lactone, periplasmatic, no gene assigned.
- atorvastatin-lactone [extracellular space] <-> atorvastatin-lactone [periplasm]. atorvastatin-lactone diffusion extracellular to periplasm, no gene assigned.
- Bis-(P-Hydroxy-Phenyl)-Pyridyl-2-Methane Glucuronide [extracellular space] <-> Bis-(P-Hydroxy-Phenyl)-Pyridyl-2-Methane Glucuronide [periplasm]. Bis-(P-Hydroxy-Phenyl)-Pyridyl-2-Methane Glucuronide diffusion extracellular to periplasm, no gene assigned.
- Bis-(P-Hydroxy-Phenyl)-Pyridyl-2-Methane Glucuronide [periplasm] + H+ [periplasm] -> Bis-(P-Hydroxy-Phenyl)-Pyridyl-2-Methane Glucuronide [cytosol] + H+ [cytosol]. Glucuronate transport in via proton symport Bis-(P-Hydroxy-Phenyl)-Pyridyl-2-Methane Glucuronide, periplasmatic, no gene assigned.
- (Bis-(P-Hydroxyphenyl)-Pyridyl-2-Methane [cytosol] -> (Bis-(P-Hydroxyphenyl)-Pyridyl-2-Methane [periplasm]. beta-glucuronidase reaction product export (Bis-(P-Hydroxyphenyl)-Pyridyl-2-Methane, periplasmatic, no gene assigned.
- (Bis-(P-Hydroxyphenyl)-Pyridyl-2-Methane [extracellular space] <-> (Bis-(P-Hydroxyphenyl)-Pyridyl-2-Methane [periplasm]. (Bis-(P-Hydroxyphenyl)-Pyridyl-2-Methane diffusion extracellular to periplasm, no gene assigned.
- BILR 355 [cytosol] -> BILR 355 [periplasm]. beta-glucuronidase reaction product export BILR 355, periplasmatic, no gene assigned.
- BILR 355 [extracellular space] <-> BILR 355 [periplasm]. BILR 355 diffusion extracellular to periplasm, no gene assigned.
- BILR M10 [extracellular space] <-> BILR M10 [periplasm]. BILR M10 diffusion extracellular to periplasm, no gene assigned.
- BILR M10 [periplasm] + H+ [periplasm] -> BILR M10 [cytosol] + H+ [cytosol]. Glucuronate transport in via proton symport BILR M10, periplasmatic, no gene assigned.
- BILR M12 [extracellular space] <-> BILR M12 [periplasm]. BILR M12 diffusion extracellular to periplasm, no gene assigned.
- BILR M12 [periplasm] + H+ [periplasm] -> BILR M12 [cytosol] + H+ [cytosol]. Glucuronate transport in via proton symport BILR M12, periplasmatic, no gene assigned.
- BILR M14 [cytosol] -> BILR M14 [periplasm]. beta-glucuronidase reaction product export BILR M14, periplasmatic, no gene assigned.
- BILR M14 [extracellular space] <-> BILR M14 [periplasm]. BILR M14 diffusion extracellular to periplasm, no gene assigned.
- BILR M15 [extracellular space] <-> BILR M15 [periplasm]. BILR M15 diffusion extracellular to periplasm, no gene assigned.
- BILR M15 [periplasm] + H+ [periplasm] -> BILR M15 [cytosol] + H+ [cytosol]. Glucuronate transport in via proton symport BILR M15, periplasmatic, no gene assigned.
- BILR M16 [extracellular space] <-> BILR M16 [periplasm]. BILR M16 diffusion extracellular to periplasm, no gene assigned.
- BILR M16 [periplasm] + H+ [periplasm] -> BILR M16 [cytosol] + H+ [cytosol]. Glucuronate transport in via proton symport BILR M16, periplasmatic, no gene assigned.
- BILR M7 [cytosol] -> BILR M7 [periplasm]. beta-glucuronidase reaction product export BILR M7, periplasmatic, no gene assigned.
- BILR M7 [extracellular space] <-> BILR M7 [periplasm]. BILR M7 diffusion extracellular to periplasm, no gene assigned.
- Bosentan Glucuronide [extracellular space] <-> Bosentan Glucuronide [periplasm]. Bosentan Glucuronide diffusion extracellular to periplasm, no gene assigned.
- Bosentan Glucuronide [periplasm] + H+ [periplasm] -> Bosentan Glucuronide [cytosol] + H+ [cytosol]. Glucuronate transport in via proton symport Bosentan Glucuronide, periplasmatic, no gene assigned.
- Bosentan [cytosol] -> Bosentan [periplasm]. beta-glucuronidase reaction product export Bosentan, periplasmatic, no gene assigned.
- Bosentan [extracellular space] <-> Bosentan [periplasm]. Bosentan diffusion extracellular to periplasm, no gene assigned.
- Biotin [extracellular space] <-> Biotin [periplasm]. Biotin diffusion extracellular to periplasm, no gene assigned.
- Biotin [periplasm] <-> Biotin [cytosol]. Biotin uptake via permease (reversible), periplasmatic, no gene assigned.
- butanesulfonate [extracellular space] <-> butanesulfonate [periplasm]. butanesulfonate diffusion extracellular to periplasm, no gene assigned.
- ATP [cytosol] + butanesulfonate [periplasm] + H2O [cytosol] -> ADP [cytosol] + butanesulfonate [cytosol] + H+ [cytosol] + phosphate [cytosol]. butanesulfonate transport via ABC system, periplasmatic, no gene assigned.
- Benzamide [periplasm] + H+ [periplasm] <-> Benzamide [cytosol] + H+ [cytosol]. Benzamide transport via proton symport, periplasm, no gene assigned.
- Benzoic Acid Glucuronide [extracellular space] <-> Benzoic Acid Glucuronide [periplasm]. Benzoic Acid Glucuronide diffusion extracellular to periplasm, no gene assigned.
- Benzoic Acid Glucuronide [periplasm] + H+ [periplasm] -> Benzoic Acid Glucuronide [cytosol] + H+ [cytosol]. Glucuronate transport in via proton symport Benzoic Acid Glucuronide, periplasmatic, no gene assigned.
- benzoate [cytosol] -> benzoate [periplasm]. beta-glucuronidase reaction product export Benzoate, periplasmatic, no gene assigned.
- benzoate [extracellular space] <-> benzoate [periplasm]. benzoate diffusion extracellular to periplasm, no gene assigned.
- chenodeoxycholate [extracellular space] <-> chenodeoxycholate [periplasm]. chenodeoxycholate diffusion extracellular to periplasm, no gene assigned.
- chenodeoxycholate [periplasm] + H+ [periplasm] <-> chenodeoxycholate [cytosol] + H+ [cytosol]. Bile acid transport, chenodeoxycholate, periplasmatic, no gene assigned.
- calcium(2+) [extracellular space] <-> calcium(2+) [periplasm]. calcium(2+) diffusion extracellular to periplasm (EC 3.6.3.8), no gene assigned.
- calcium(2+) [periplasm] + H+ [cytosol] -> calcium(2+) [cytosol] + H+ [periplasm]. Calcium transport via proton antiport, irreversible, periplasmatic, no gene assigned.
- S-carboxy ibuprofen glucuronide [extracellular space] <-> S-carboxy ibuprofen glucuronide [periplasm]. S-carboxy ibuprofen glucuronide diffusion extracellular to periplasm, no gene assigned.
- S-carboxy ibuprofen glucuronide [periplasm] + H+ [periplasm] -> S-carboxy ibuprofen glucuronide [cytosol] + H+ [cytosol]. Glucuronate transport in via proton symport (in),S-carboxy ibuprofen glucuronide, periplasmatic, no gene assigned.
- S-carboxy ibuprofen [cytosol] -> S-carboxy ibuprofen [periplasm]. beta-glucuronidase reaction product export,S-carboxy ibuprofen, periplasmatic, no gene assigned.
- S-carboxy ibuprofen [extracellular space] <-> S-carboxy ibuprofen [periplasm]. S-carboxy ibuprofen diffusion extracellular to periplasm, no gene assigned.
- Cob(I)alamin [extracellular space] <-> Cob(I)alamin [periplasm]. Cob(I)alamin diffusion extracellular to periplasm, no gene assigned.
- ATP [cytosol] + Cob(I)alamin [periplasm] + H2O [cytosol] -> ADP [cytosol] + Cob(I)alamin [cytosol] + H+ [cytosol] + phosphate [cytosol]. Cob(1)alamin transport via ABC system, periplasmatic (EC 3.6.3.33), no gene assigned.
- Cob(I)alamin [cytosol] -> Cob(I)alamin [periplasm]. Cobalamin secretion, periplasmatic, no gene assigned.
- Cob(II)alamin [extracellular space] <-> Cob(II)alamin [periplasm]. Cob(II)alamin diffusion extracellular to periplasm, no gene assigned.
- ATP [cytosol] + Cob(II)alamin [periplasm] + H2O [cytosol] -> ADP [cytosol] + Cob(II)alamin [cytosol] + H+ [cytosol] + phosphate [cytosol]. Cob(II)alamin transport via ABC system, periplasmatic, no gene assigned.
- Carbamazepine Glucuronide [extracellular space] <-> Carbamazepine Glucuronide [periplasm]. Carbamazepine Glucuronide diffusion extracellular to periplasm, no gene assigned.
- Carbamazepine Glucuronide [periplasm] + H+ [periplasm] -> Carbamazepine Glucuronide [cytosol] + H+ [cytosol]. Glucuronate transport in via proton symport Carbamazepine Glucuronide, periplasmatic, no gene assigned.
- Carbamazepine [cytosol] -> Carbamazepine [periplasm]. beta-glucuronidase reaction product export Carbamazepine, periplasmatic, no gene assigned.
- Carbamazepine [extracellular space] <-> Carbamazepine [periplasm]. Carbamazepine diffusion extracellular to periplasm, no gene assigned.
- ATP [cytosol] + Cadmium [cytosol] + H2O [cytosol] -> ADP [cytosol] + Cadmium [periplasm] + H+ [cytosol] + phosphate [cytosol]. cadmium transport out via ABC system, periplasmatic, no gene assigned.
- Cadmium [extracellular space] <-> Cadmium [periplasm]. Cadmium diffusion extracellular to periplasm, no gene assigned.
- CD6168 Glucuronide [extracellular space] <-> CD6168 Glucuronide [periplasm]. CD6168 Glucuronide diffusion extracellular to periplasm, no gene assigned.
- CD6168 Glucuronide [periplasm] + H+ [periplasm] -> CD6168 Glucuronide [cytosol] + H+ [cytosol]. Glucuronate transport in via proton symport CD6168 Glucuronide, periplasmatic, no gene assigned.
- CD6168 [cytosol] -> CD6168 [periplasm]. beta-glucuronidase reaction product export CD6168, periplasmatic, no gene assigned.
- CD6168 [extracellular space] <-> CD6168 [periplasm]. CD6168 diffusion extracellular to periplasm, no gene assigned.
- L-cysteinylglycine [extracellular space] <-> L-cysteinylglycine [periplasm]. L-cysteinylglycine diffusion extracellular to periplasm, no gene assigned.
- ATP [cytosol] + L-cysteinylglycine [periplasm] + H2O [cytosol] -> ADP [cytosol] + L-cysteinylglycine [cytosol] + H+ [cytosol] + phosphate [cytosol]. L-cysteinylglycine transport via ABC system, periplasmatic, no gene assigned.
- Chloramphenicol 3-Glucuronide [extracellular space] <-> Chloramphenicol 3-Glucuronide [periplasm]. Chloramphenicol 3-Glucuronide diffusion extracellular to periplasm, no gene assigned.
- Chloramphenicol 3-Glucuronide [periplasm] + H+ [periplasm] -> Chloramphenicol 3-Glucuronide [cytosol] + H+ [cytosol]. Glucuronate transport in via proton symport Chloramphenicol 3-Glucuronide, periplasmatic, no gene assigned.
- Chloramphenicol [cytosol] -> Chloramphenicol [periplasm]. beta-glucuronidase reaction product export Chloramphenicol, periplasmatic, no gene assigned.
- Chloramphenicol [extracellular space] <-> Chloramphenicol [periplasm]. Chloramphenicol diffusion extracellular to periplasm, no gene assigned.
- Cholate [extracellular space] <-> Cholate [periplasm]. Cholate diffusion extracellular to periplasm, no gene assigned.
- Cholate [periplasm] + H+ [periplasm] <-> Cholate [cytosol] + H+ [cytosol]. Bile acid transport, cholate, periplasmatic, no gene assigned.
- Choline [extracellular space] <-> Choline [periplasm]. Choline diffusion extracellular to periplasm, no gene assigned.
- Choline [periplasm] + H+ [periplasm] <-> Choline [cytosol] + H+ [cytosol]. choline transport via proton symport, reversible, periplasmatic, no gene assigned.
- Citrate [extracellular space] <-> Citrate [periplasm]. Citrate diffusion extracellular to periplasm, no gene assigned.
- Citrate [periplasm] + Succinate [cytosol] <-> Citrate [cytosol] + Succinate [periplasm]. Citrate transport via succinate antiport, periplasmatic, no gene assigned.
- 2 H+ [periplasm] + Succinate [periplasm] -> 2 H+ [cytosol] + Succinate [cytosol]. succinate transport via proton symport (2 H), periplasmatic, no gene assigned.
- Succinate [cytosol] <-> Succinate [periplasm]. Succinate transport via diffusion, periplasmatic, no gene assigned.
- 3 H+ [periplasm] + Succinate [periplasm] -> 3 H+ [cytosol] + Succinate [cytosol]. Succintate transport via proton symport (3 H), periplasmatic, no gene assigned.
- Succinate [extracellular space] <-> Succinate [periplasm]. Succinate diffusion extracellular to periplasm, no gene assigned.
- Carboxycelecoxib Glucuronide [extracellular space] <-> Carboxycelecoxib Glucuronide [periplasm]. Carboxycelecoxib Glucuronide diffusion extracellular to periplasm, no gene assigned.
- Carboxycelecoxib Glucuronide [periplasm] + H+ [periplasm] -> Carboxycelecoxib Glucuronide [cytosol] + H+ [cytosol]. Glucuronate transport in via proton symport Carboxycelecoxib Glucuronide, periplasmatic, no gene assigned.
- Carboxycelecoxib [cytosol] -> Carboxycelecoxib [periplasm]. beta-glucuronidase reaction product export Carboxycelecoxib, periplasmatic, no gene assigned.
- Carboxycelecoxib [extracellular space] <-> Carboxycelecoxib [periplasm]. Carboxycelecoxib diffusion extracellular to periplasm, no gene assigned.
- Celecoxib Glucuronide [extracellular space] <-> Celecoxib Glucuronide [periplasm]. Celecoxib Glucuronide diffusion extracellular to periplasm, no gene assigned.
- Celecoxib Glucuronide [periplasm] + H+ [periplasm] -> Celecoxib Glucuronide [cytosol] + H+ [cytosol]. Glucuronate transport in via proton symport Celecoxib Glucuronide, periplasmatic, no gene assigned.
- Celecoxib [cytosol] -> Celecoxib [periplasm]. beta-glucuronidase reaction product export Celecoxib, periplasmatic, no gene assigned.
- Celecoxib [extracellular space] <-> Celecoxib [periplasm]. Celecoxib diffusion extracellular to periplasm, no gene assigned.
- Clopidogrel Carboxylic Acid [cytosol] -> Clopidogrel Carboxylic Acid [periplasm]. beta-glucuronidase reaction product export Clopidogrel Carboxylic Acid, periplasmatic, no gene assigned.
- Clopidogrel Carboxylic Acid [extracellular space] <-> Clopidogrel Carboxylic Acid [periplasm]. Clopidogrel Carboxylic Acid diffusion extracellular to periplasm, no gene assigned.
- Clopidogrel Acyl-Beta-D-Glucuronide [extracellular space] <-> Clopidogrel Acyl-Beta-D-Glucuronide [periplasm]. Clopidogrel Acyl-Beta-D-Glucuronide diffusion extracellular to periplasm, no gene assigned.
- Clopidogrel Acyl-Beta-D-Glucuronide [periplasm] + H+ [periplasm] -> Clopidogrel Acyl-Beta-D-Glucuronide [cytosol] + H+ [cytosol]. Glucuronate transport in via proton symport Clopidogrel Acyl-Beta-D-Glucuronide, periplasmatic, no gene assigned.
- Chloride [extracellular space] <-> Chloride [periplasm]. Chloride diffusion extracellular to periplasm, no gene assigned.
- Chloride [periplasm] <-> Chloride [cytosol]. Major Facilitator(MFS) TCDB:2.A.1.14.6, periplasmatic, no gene assigned.
- CO2 [extracellular space] <-> CO2 [periplasm]. carbon dioxide diffusion extracellular to periplasm, no gene assigned.
- CO2 [periplasm] <-> CO2 [cytosol]. CO2 Transporter via Diffusion, periplasmatic, no gene assigned.
- Co2+ [extracellular space] <-> Co2+ [periplasm]. Co2+ diffusion extracellular to periplasm, no gene assigned.
- Co2+ [cytosol] <-> Co2+ [periplasm]. cobalt transport in/out via permease (no H+), periplasmatic, no gene assigned.
- L-Carnitine [extracellular space] <-> L-Carnitine [periplasm]. L-Carnitine diffusion extracellular to periplasm, no gene assigned.
- L-Carnitine [periplasm] + gamma-butyrobetaine [cytosol] <-> L-Carnitine [cytosol] + gamma-butyrobetaine [periplasm]. Carnitine/butyrobetaine antiporter, periplasmatic, no gene assigned.
- gamma-butyrobetaine [extracellular space] <-> gamma-butyrobetaine [periplasm]. gamma-butyrobetaine diffusion extracellular to periplasm, no gene assigned.
- cerivastatin-M1 [cytosol] -> cerivastatin-M1 [periplasm]. beta-glucuronidase reaction product export cerivastatin-M1, periplasmatic, no gene assigned.
- cerivastatin-M1 [extracellular space] <-> cerivastatin-M1 [periplasm]. cerivastatin-M1 diffusion extracellular to periplasm, no gene assigned.
- cerivastatin-M23 [cytosol] -> cerivastatin-M23 [periplasm]. beta-glucuronidase reaction product export cerivastatin-M23, periplasmatic, no gene assigned.
- cerivastatin-M23 [extracellular space] <-> cerivastatin-M23 [periplasm]. cerivastatin-M23 diffusion extracellular to periplasm, no gene assigned.
- cytosine [extracellular space] <-> cytosine [periplasm]. cytosine diffusion extracellular to periplasm, no gene assigned.
- cytosine [periplasm] + H+ [periplasm] -> cytosine [cytosol] + H+ [cytosol]. cytosine transport in via proton symport, periplasmatic, no gene assigned.
- crotonobetaine [extracellular space] <-> crotonobetaine [periplasm]. crotonobetaine diffusion extracellular to periplasm, no gene assigned.
- crotonobetaine [cytosol] -> crotonobetaine [periplasm]. Crotonobetaine transport, periplasmatic, no gene assigned.
- Cu2+ [extracellular space] <-> Cu2+ [periplasm]. Cu2+ diffusion extracellular to periplasm, no gene assigned.
- ATP [cytosol] + Cu2+ [periplasm] + H2O [cytosol] -> ADP [cytosol] + Cu2+ [cytosol] + H+ [cytosol] + phosphate [cytosol]. Copper transport via ABC system, periplasmatic, no gene assigned.
- ATP [cytosol] + Cu2+ [cytosol] + H2O [cytosol] -> ADP [cytosol] + Cu2+ [periplasm] + H+ [cytosol] + phosphate [cytosol]. Copper export via ATPase, periplasmatic, no gene assigned.
- cerivastatin-M1-glucuronide [extracellular space] <-> cerivastatin-M1-glucuronide [periplasm]. cerivastatin-M1-glucuronide diffusion extracellular to periplasm, no gene assigned.

Subsystem: Transport, periplasmatic